One subsystem of Gut microbiome atlas model msp_0964, a genome-scale metabolic model of [Clostridium] sp. CAG:571 (metagenomic species pangenome msp_0964): 10 reactions.
The model file names no subsystems; reactions are grouped by the subsystem or pathway that their identifiers have in BiGG, VMH, KEGG or MetaCyc, so a group may be only a fragment of its pathway.

reaction | equation | compartment | EC | gene rule | PMID
N-Acetyl-D-glucosamine-6-phosphate amidohydrolase | H2O + N-Acetyl-D-glucosamine 6-phosphate => Acetate + D-Glucosamine phosphate | cytosol | 3.5.1.25 | - | -
D-Glucosamine 1-phosphate 1,6-phosphomutase | D-Glucosamine1-phosphate <=> D-Glucosamine phosphate | cytosol | 5.4.2.10, 5.4.2.2 | - | -
Acetyl-CoA:D-glucosamine-1-phosphate N-acetyltransferase | Acetyl-CoA + D-Glucosamine1-phosphate => CoA + H+ + N-Acetyl-D-glucosamine1-phosphate | cytosol | 2.3.1.157, 2.3.1.4 | - | -
UTP:N-acetyl-alpha-D-glucosamine-1-phosphate uridylyltransferase | UTP + N-Acetyl-D-glucosamine1-phosphate <=> PPi + UDP-N-acetylglucosamine | cytosol | 2.7.7.23 | - | -
UDP-N-acetyl-D-glucosamine 2-epimerase | UDP-N-acetylglucosamine <=> UDP-N-acetyl-D-mannosamine | cytosol | 5.1.3.14 | - | -
rxn01953 | H2O + UDP-N-acetyl-D-mannosamine => UDP + N-Acetyl-D-mannosamine | cytosol | 3.1.4.-, 5.1.3.14 | - | -
Phosphoenolpyruvate:UDP-N-acetyl-D-glucosamine | UDP-N-acetylglucosamine + Phosphoenolpyruvate <=> Phosphate + H+ + UDP-N-acetylglucosamine enolpyruvate | cytosol | 2.5.1.7 | - | -
UDP-N-acetylmuramate:NADP+ oxidoreductase | NADH + H+ + UDP-N-acetylglucosamine enolpyruvate => NAD + UDP-MurNAc | cytosol | 1.1.1.158 | - | -
UDP-N-acetylmuramate:NADP+ oxidoreductase | NADPH + H+ + UDP-N-acetylglucosamine enolpyruvate => NADP + UDP-MurNAc | cytosol | 1.1.1.158 | - | -
rxn04703 | H2O + 2 NAD + UDP-N-acetyl-D-galactosamine => 2 NADH + 3 H+ + UDP-N-acetyl-D-galactosaminuronic acid | cytosol | 1.1.1.- | - | -

Subsystem: Amino sugar and nucleotide sugar metabolism